Latilactobacillus_sakei_ELA214391_testmultiplegenomes (TheMEMOLab/SalmonMicrobialGenomeAtlas_SMGA): Valine, leucine, and isoleucine metabolism
Organism: Latilactobacillus sakei
3 reactions and 4 genes.

- H+ + Pyruvate + Thiamine diphosphate => CO2 + Hydroxy ethyl Thiamin diphosphate in the cytosol. pyruvatethiamin diphosphate acetaldehydetransferase, encoded by Latilactobacillus_sakei_ELA214391__testmultiplegenomes.RAST.CDS.1041 or (Latilactobacillus_sakei_ELA214391__testmultiplegenomes.RAST.CDS.1138 and Latilactobacillus_sakei_ELA214391__testmultiplegenomes.RAST.CDS.1139).
- S-Acetyldihydrolipoamide + Thiamine diphosphate => Hydroxy ethyl Thiamin diphosphate + lipoamide in the cytosol. Lipoamide synthase, encoded by Latilactobacillus_sakei_ELA214391__testmultiplegenomes.RAST.CDS.1138 and Latilactobacillus_sakei_ELA214391__testmultiplegenomes.RAST.CDS.1139.
- 2-methylacetoacetyl-CoA(4-) + CoA => Acetyl-CoA + Propanoyl-CoA in the cytosol. 2-Methylacetyl-CoA thiolase (EC 2.3.1.16, 2.3.1.9), encoded by Latilactobacillus_sakei_ELA214391__testmultiplegenomes.RAST.CDS.1595.